Metabolic pathways - Chlamydia muridarum Nigg3 (part 3 of 3)
KEGG pathway cmx01100
Organism: Chlamydia muridarum Nigg3 (Prokaryotes > Bacteria > Chlamydiota > Chlamydia)
The steps and any description are KEGG's general ones. This genome's genes are matched to them by orthology.

Further reactions
- L-Tyrosine <=> 3-(4-Hydroxyphenyl)pyruvate. L-Tyrosine + 2-Oxoglutarate <=> 3-(4-Hydroxyphenyl)pyruvate + L-Glutamate (R00734, EC 2.6.1.1). Catalysed by aspartate aminotransferase: DNC_00030.
- Dephospho-CoA <=> CoA. ATP + Dephospho-CoA <=> ADP + CoA (R00130, EC 2.7.1.24). Catalysed by dephospho-CoA kinase: DNC_03950.
- N-Acetyl-alpha-D-galactosamine 1-phosphate <=> UDP-N-acetyl-D-galactosamine. UTP + N-Acetyl-alpha-D-galactosamine 1-phosphate <=> Diphosphate + UDP-N-acetyl-D-galactosamine (R10183, EC 2.7.7.83). Catalysed by UDP-N-acetylglucosamine/UDP-N-acetylgalactosamine diphosphorylase: DNC_00465.
- L-Arginine <=> Agmatine. L-Arginine <=> Agmatine + CO2 (R00566, EC 4.1.1.19). Catalysed by arginine decarboxylase: DNC_03305.
- Sulfite <=> Hydrogen sulfide. Hydrogen sulfide + 3 NADP+ + 3 H2O <=> Sulfite + 3 NADPH + 3 H+ (R00858, EC 1.8.1.2). Catalysed by sulfite reductase (NADPH) flavoprotein alpha-component: DNC_03635.
- Dihydrolipoylprotein <=> Lipoylprotein. Dihydrolipoylprotein + NAD+ <=> Lipoylprotein + NADH + H+ (R03815, EC 1.8.1.4). Catalysed by dihydrolipoyl dehydrogenase: DNC_04300.
- Phenylpyruvate <=> L-Phenylalanine. L-Phenylalanine + 2-Oxoglutarate <=> Phenylpyruvate + L-Glutamate (R00694, EC 2.6.1.1). Catalysed by aspartate aminotransferase: DNC_00030.
- Starch <=> D-Glucose 1-phosphate. Starch + Orthophosphate <=> Amylose + D-Glucose 1-phosphate (R02111, EC 2.4.1.1). Catalysed by glycogen phosphorylase: DNC_02635; 4-alpha-glucanotransferase: DNC_01805.
- 2-Oxoadipate <=> Glutaryl-CoA. 2-Oxoadipate + CoA + NAD+ <=> Glutaryl-CoA + CO2 + NADH + H+ (R01933, EC 1.2.1.-). Catalysed by dihydrolipoyl dehydrogenase: DNC_04300; 2-oxoglutarate dehydrogenase E2 component (dihydrolipoamide succinyltransferase): DNC_01635, DNC_03450.
- Malonyl-[acyl-carrier protein] + Hexadecanoyl-[acp] <=> 3-Oxostearoyl-[acp]. Hexadecanoyl-[acp] + Malonyl-[acyl-carrier protein] <=> 3-Oxostearoyl-[acp] + Acyl-carrier protein + CO2 (R07762, EC 2.3.1.179). Catalysed by 3-oxoacyl-[acyl-carrier-protein] synthase II: DNC_00795.
- 3-Oxostearoyl-[acp] <=> (3R)-3-Hydroxyoctadecanoyl-[acyl-carrier protein]. 3-Oxostearoyl-[acp] + NADPH + H+ <=> (3R)-3-Hydroxyoctadecanoyl-[acyl-carrier protein] + NADP+ (R07763, EC 1.1.1.100). Catalysed by 3-oxoacyl-[acyl-carrier protein] reductase: DNC_02580.
- (3R)-3-Hydroxyoctadecanoyl-[acyl-carrier protein] <=> (2E)-Octadecenoyl-[acp]. (3R)-3-Hydroxyoctadecanoyl-[acyl-carrier protein] <=> (2E)-Octadecenoyl-[acp] + H2O (R07764, EC 2.3.1.-, 4.2.1.-). Catalysed by 3-hydroxyacyl-[acyl-carrier-protein] dehydratase: DNC_04165.
- (2E)-Octadecenoyl-[acp] <=> Octadecanoyl-[acyl-carrier protein]. (2E)-Octadecenoyl-[acp] + NADH + H+ <=> Octadecanoyl-[acyl-carrier protein] + NAD+ (R07765, EC 1.3.1.9). Catalysed by enoyl-[acyl-carrier protein] reductase I: DNC_01890.
- Octanoic acid <=> [Lipoyl-carrier protein E2]-N6-octanoyl-L-lysine. ATP + Octanoic acid + Lipoyl-carrier protein E2 <=> [Lipoyl-carrier protein E2]-N6-octanoyl-L-lysine + AMP + Diphosphate (R12429, EC 6.3.1.20). Catalysed by lipoate---protein ligase: DNC_02825, DNC_03995.
- CoA <=> Acyl-carrier protein. CoA + Apo-[acyl-carrier protein] <=> Adenosine 3',5'-bisphosphate + Acyl-carrier protein (R01625, EC 2.7.8.7). Catalysed by holo-[acyl-carrier protein] synthase: DNC_01870.
- (4R)-4-Hydroxy-2-oxoglutarate <=> L-erythro-4-Hydroxyglutamate. L-erythro-4-Hydroxyglutamate + 2-Oxoglutarate <=> (4R)-4-Hydroxy-2-oxoglutarate + L-Glutamate (R05052, EC 2.6.1.1). Catalysed by aspartate aminotransferase: DNC_00030.
- alpha-D-Ribose 1,2-cyclic phosphate 5-phosphate <=> D-Ribose 1,5-bisphosphate. alpha-D-Ribose 1,2-cyclic phosphate 5-phosphate + H2O <=> D-Ribose 1,5-bisphosphate (R10205, EC 3.1.4.55). Catalysed by phosphoribosyl 1,2-cyclic phosphate phosphodiesterase: DNC_03340.
- Pyruvate <=> Acetyl-CoA. Pyruvate + CoA + NAD+ <=> Acetyl-CoA + CO2 + NADH + H+ (R00209, EC 1.2.1.104). Catalysed by pyruvate dehydrogenase E1 component subunit alpha: DNC_02620; pyruvate dehydrogenase E1 component subunit beta: DNC_02625; dihydrolipoyl dehydrogenase: DNC_04300; pyruvate dehydrogenase E2 component (dihydrolipoyllysine-residue acetyltransferase): DNC_02630.
- L-Cysteate <=> 3-Sulfopyruvate. L-Cysteate + 2-Oxoglutarate <=> 3-Sulfopyruvate + L-Glutamate (R02433, EC 2.6.1.1). Catalysed by aspartate aminotransferase: DNC_00030.
- D-Alanine <=> D-Alanyl-D-alanine. ATP + 2 D-Alanine <=> ADP + Orthophosphate + D-Alanyl-D-alanine (R01150, EC 6.3.2.4). Catalysed by D-alanine-D-alanine ligase: DNC_00755.
- 3-Sulfinylpyruvate <=> 3-Sulfino-L-alanine. 3-Sulfino-L-alanine + 2-Oxoglutarate <=> 3-Sulfinylpyruvate + L-Glutamate (R02619, EC 2.6.1.1). Catalysed by aspartate aminotransferase: DNC_00030.
- L-Cysteine + [Enzyme]-cysteine <=> [Enzyme]-S-sulfanylcysteine. [Enzyme]-cysteine + L-Cysteine <=> [Enzyme]-S-sulfanylcysteine + L-Alanine (R07460, EC 2.8.1.7). Catalysed by cysteine desulfurase: DNC_00495, DNC_02685.
- Mercaptopyruvate <=> L-Cysteine. L-Cysteine + 2-Oxoglutarate <=> Mercaptopyruvate + Glutamate (R00896, EC 2.6.1.1). Catalysed by aspartate aminotransferase: DNC_00030.
- Phosphoenolpyruvate <=> Pyruvate. Nucleoside triphosphate + Pyruvate <=> NDP + Phosphoenolpyruvate (R02320, EC 2.7.1.40). Catalysed by pyruvate kinase: DNC_03090.
- 2-Oxoglutarate <=> Succinyl-CoA. 2-Oxoglutarate + CoA + NAD+ <=> Succinyl-CoA + CO2 + NADH + H+ (R08549, EC 1.2.1.105). Catalysed by 2-oxoglutarate dehydrogenase E1 component: DNC_01630; dihydrolipoyl dehydrogenase: DNC_04300; 2-oxoglutarate dehydrogenase E2 component (dihydrolipoamide succinyltransferase): DNC_01635, DNC_03450.
- Itaconate <=> Itaconyl-CoA. ATP + Itaconate + CoA <=> ADP + Orthophosphate + Itaconyl-CoA (R02404, EC 6.2.1.5). Catalysed by succinyl-CoA synthetase alpha subunit: DNC_01055; succinyl-CoA synthetase beta subunit: DNC_01050.
- D-Fructose 6-phosphate <=> D-Fructose 1,6-bisphosphate. Diphosphate + D-Fructose 6-phosphate <=> Orthophosphate + D-Fructose 1,6-bisphosphate (R00764, EC 2.7.1.90). Catalysed by diphosphate-dependent phosphofructokinase: DNC_02400.
- GDP <=> GTP. GTP + Pyruvate <=> GDP + Phosphoenolpyruvate (R00430, EC 2.7.1.40). Catalysed by pyruvate kinase: DNC_03090.
- Xanthosine 5'-phosphate <=> Xanthosine. Xanthosine 5'-phosphate + H2O <=> Xanthosine + Orthophosphate (R02719, EC 3.1.3.5). Catalysed by 5'/3'-nucleotidase: DNC_02475.
- dGTP <=> dGMP. dGTP + H2O <=> dGMP + Diphosphate (R01855, EC 3.6.1.-). Catalysed by XTP/dITP diphosphohydrolase: DNC_04550.
- Deoxyguanosine <=> dGMP. dGMP + H2O <=> Deoxyguanosine + Orthophosphate (R01968, EC 3.1.3.5). Catalysed by 5'/3'-nucleotidase: DNC_02475.
- Dihydrofolate <=> Folate. Dihydrofolate + NAD+ <=> Folate + NADH + H+ (R02235, EC 1.5.1.3). Catalysed by dihydrofolate reductase: DNC_04585.
- Folate <=> Tetrahydrofolate. Tetrahydrofolate + 2 NAD+ <=> Folate + 2 NADH + 2 H+ (R00937, EC 1.5.1.3). Catalysed by dihydrofolate reductase: DNC_04585.
- Folinic acid <=> 5,10-Methenyltetrahydrofolate. ATP + Folinic acid + H+ <=> ADP + Orthophosphate + 5,10-Methenyltetrahydrofolate (R02301, EC 6.3.3.2). Catalysed by 5-formyltetrahydrofolate cyclo-ligase: DNC_00095.
- Tetrahydrofolate <=> 10-Formyltetrahydrofolate. L-Methionyl-tRNA + 10-Formyltetrahydrofolate <=> Tetrahydrofolate + N-Formylmethionyl-tRNA (R03940, EC 2.1.2.9). Catalysed by methionyl-tRNA formyltransferase: DNC_04155.
- Folate <=> Tetrahydrofolate. Tetrahydrofolate + 2 NADP+ <=> Folate + 2 NADPH + 2 H+ (R00940, EC 1.5.1.3). Catalysed by dihydrofolate reductase: DNC_04585.
- Dihydrofolate <=> Folate. Dihydrofolate + NADP+ <=> Folate + NADPH + H+ (R02236, EC 1.5.1.3). Catalysed by dihydrofolate reductase: DNC_04585.
- AMP <=> Adenine. AMP + H2O <=> Adenine + D-Ribose 5-phosphate (R00182, EC 3.2.2.4). Catalysed by AMP nucleosidase: DNC_00695.
- Adenosine <=> Adenine. Adenosine + Orthophosphate <=> Adenine + alpha-D-Ribose 1-phosphate (R01561, EC 2.4.2.1). Catalysed by purine-nucleoside/S-methyl-5'-thioadenosine phosphorylase / adenosine deaminase: DNC_01640.
- dATP <=> dADP. dATP + Pyruvate <=> dADP + Phosphoenolpyruvate (R01138, EC 2.7.1.40). Catalysed by pyruvate kinase: DNC_03090.
- dADP <=> dAMP. ATP + dAMP <=> ADP + dADP (R01547, EC 2.7.4.3). Catalysed by adenylate kinase: DNC_02010.
- dAMP <=> Deoxyadenosine. dAMP + H2O <=> Deoxyadenosine + Orthophosphate (R02088, EC 3.1.3.5). Catalysed by 5'/3'-nucleotidase: DNC_02475.
- Dimethylallyl diphosphate <=> tRNA containing 6-isopentenyladenosine. Dimethylallyl diphosphate + tRNA adenine <=> Diphosphate + tRNA containing 6-isopentenyladenosine (R01122, EC 2.5.1.75). Catalysed by tRNA dimethylallyltransferase: DNC_00775.
- 3-Methyl-2-oxobutanoic acid <=> L-Valine. L-Valine + H2O + NAD+ <=> 3-Methyl-2-oxobutanoic acid + Ammonia + NADH + H+ (R01434, EC 1.4.1.9). Catalysed by leucine dehydrogenase: DNC_00810.
- 3-Methyl-2-oxobutanoic acid <=> [Dihydrolipoyllysine-residue (2-methylpropanoyl)transferase] S-(2-methylpropanoyl)dihydrolipoyllysine. 3-Methyl-2-oxobutanoic acid + Enzyme N6-(lipoyl)lysine <=> [Dihydrolipoyllysine-residue (2-methylpropanoyl)transferase] S-(2-methylpropanoyl)dihydrolipoyllysine + CO2 (R01701, EC 1.2.4.4). Catalysed by 2-oxoisovalerate dehydrogenase E1 component: DNC_03135.
- 2-Oxobutanoate <=> 2-(alpha-Hydroxypropyl)thiamine diphosphate. 2-Oxobutanoate + Thiamin diphosphate <=> 2-(alpha-Hydroxypropyl)thiamine diphosphate + CO2 (R10996, EC 1.2.4.4). Catalysed by 2-oxoisovalerate dehydrogenase E1 component: DNC_03135.
- 2-(alpha-Hydroxypropyl)thiamine diphosphate <=> Enzyme N6-(S-propyldihydrolipoyl)lysine. 2-(alpha-Hydroxypropyl)thiamine diphosphate + Enzyme N6-(lipoyl)lysine <=> Enzyme N6-(S-propyldihydrolipoyl)lysine + Thiamin diphosphate (R10997, EC 1.2.4.4). Catalysed by 2-oxoisovalerate dehydrogenase E1 component: DNC_03135.
- (S)-3-Methyl-2-oxopentanoic acid <=> L-Isoleucine. L-Isoleucine + NAD+ + H2O <=> (S)-3-Methyl-2-oxopentanoic acid + Ammonia + NADH + H+ (R02196, EC 1.4.1.9). Catalysed by leucine dehydrogenase: DNC_00810.
- (S)-3-Methyl-2-oxopentanoic acid <=> [Dihydrolipoyllysine-residue (2-methylpropanoyl)transferase] S-(2-methylbutanoyl)dihydrolipoyllysine. (S)-3-Methyl-2-oxopentanoic acid + Enzyme N6-(lipoyl)lysine <=> [Dihydrolipoyllysine-residue (2-methylpropanoyl)transferase] S-(2-methylbutanoyl)dihydrolipoyllysine + CO2 (R04225, EC 1.2.4.4). Catalysed by 2-oxoisovalerate dehydrogenase E1 component: DNC_03135.
- D-Fructose 1-phosphate <=> Glycerone phosphate. D-Fructose 1-phosphate <=> Glycerone phosphate + D-Glyceraldehyde (R02568, EC 4.1.2.13). Catalysed by fructose-bisphosphate aldolase, class I: DNC_02455.
- CTP <=> CMP. CTP + H2O <=> CMP + Diphosphate (R00515, EC 3.6.1.-). Catalysed by nucleoside triphosphate pyrophosphatase: DNC_03180.
- CMP <=> Cytidine. CMP + H2O <=> Cytidine + Orthophosphate (R00511, EC 3.1.3.5). Catalysed by 5'/3'-nucleotidase: DNC_02475.
- CDP <=> CMP. ATP + CMP <=> ADP + CDP (R00512, EC 2.7.4.25). Catalysed by CMP/dCMP kinase: DNC_03730.
- dCTP <=> dUTP. dCTP + H2O <=> dUTP + Ammonia (R02325, EC 3.5.4.13). Catalysed by dCTP deaminase: DNC_01550.
- dUDP <=> dUMP. ATP + dUMP <=> ADP + dUDP (R02098, EC 2.7.4.9). Catalysed by dTMP kinase: DNC_02305.
- L-Serine <=> 5,10-Methylenetetrahydromethanopterin. L-Serine + 5,6,7,8-Tetrahydromethanopterin <=> 5,10-Methylenetetrahydromethanopterin + Glycine + H2O (R09099, EC 2.1.2.1). Catalysed by glycine hydroxymethyltransferase: DNC_03620.
- Uroporphyrinogen I <=> Coproporphyrinogen I. Uroporphyrinogen I <=> Coproporphyrinogen I + 4 CO2 (R04972, EC 4.1.1.37). Catalysed by uroporphyrinogen decarboxylase: DNC_00655.
- UMP <=> UTP. UTP + H2O <=> UMP + Diphosphate (R00662, EC 3.6.1.-). Catalysed by nucleoside triphosphate pyrophosphatase: DNC_03180.
- UMP <=> Uridine. UMP + H2O <=> Uridine + Orthophosphate (R00963, EC 3.1.3.5). Catalysed by 5'/3'-nucleotidase: DNC_02475.
- UMP <=> Uracil. UMP + Diphosphate <=> Uracil + 5-Phospho-alpha-D-ribose 1-diphosphate (R00966, EC 2.4.2.9). Catalysed by uracil phosphoribosyltransferase: DNC_04240.
- Thiamin diphosphate <=> Thiamin triphosphate. Thiamin diphosphate + ADP <=> Thiamin triphosphate + AMP (R11319, EC 2.7.4.3). Catalysed by adenylate kinase: DNC_02010.
- 2-Polyprenyl-6-methoxy-1,4-benzoquinone <=> 2-Polyprenyl-3-methyl-6-methoxy-1,4-benzoquinone. 2-Polyprenyl-6-methoxy-1,4-benzoquinone + S-Adenosyl-L-methionine <=> 2-Polyprenyl-3-methyl-6-methoxy-1,4-benzoquinone + S-Adenosyl-L-homocysteine (R08774). Catalysed by demethylmenaquinone methyltransferase / 2-methoxy-6-polyprenyl-1,4-benzoquinol methylase: DNC_03600.
- Links Ubiquinol and Ubiquinone. 2 Ubiquinol + Oxygen + 4 H+ <=> 2 Ubiquinone + 2 H2O + 4 H+ (R11325, EC 7.1.1.7). Catalysed by cytochrome bd ubiquinol oxidase subunit I: DNC_01420; cytochrome bd ubiquinol oxidase subunit II: DNC_01425.
- meso-2,6-Diaminoheptanedioate <=> UDP-N-acetylmuramoyl-L-alanyl-gamma-D-glutamyl-meso-2,6-diaminopimelate. ATP + UDP-N-acetylmuramoyl-L-alanyl-D-glutamate + meso-2,6-Diaminoheptanedioate <=> ADP + Orthophosphate + UDP-N-acetylmuramoyl-L-alanyl-gamma-D-glutamyl-meso-2,6-diaminopimelate (R02788, EC 6.3.2.13). Catalysed by UDP-N-acetylmuramoyl-L-alanyl-D-glutamate--2,6-diaminopimelate ligase: DNC_02740.
- UDP-N-acetylmuramoyl-L-alanyl-gamma-D-glutamyl-meso-2,6-diaminopimelate <=> UDP-N-acetylmuramoyl-L-alanyl-D-glutamyl-6-carboxy-L-lysyl-D-alanyl-D-alanine. ATP + UDP-N-acetylmuramoyl-L-alanyl-gamma-D-glutamyl-meso-2,6-diaminopimelate + D-Alanyl-D-alanine <=> ADP + Orthophosphate + UDP-N-acetylmuramoyl-L-alanyl-D-glutamyl-6-carboxy-L-lysyl-D-alanyl-D-alanine (R04617, EC 6.3.2.10). Catalysed by UDP-N-acetylmuramoyl-tripeptide--D-alanyl-D-alanine ligase: DNC_00725.
- UDP-N-acetylmuramoyl-L-alanyl-D-glutamyl-6-carboxy-L-lysyl-D-alanyl-D-alanine <=> Undecaprenyl-diphospho-N-acetylmuramoyl-L-alanyl-D-glutamyl-meso-2,6-diaminopimeloyl-D-alanyl-D-alanine. UDP-N-acetylmuramoyl-L-alanyl-D-glutamyl-6-carboxy-L-lysyl-D-alanyl-D-alanine + di-trans,poly-cis-Undecaprenyl phosphate <=> UMP + Undecaprenyl-diphospho-N-acetylmuramoyl-L-alanyl-D-glutamyl-meso-2,6-diaminopimeloyl-D-alanyl-D-alanine (R05630, EC 2.7.8.13). Catalysed by phospho-N-acetylmuramoyl-pentapeptide-transferase: DNC_00730.
- Undecaprenyl-diphospho-N-acetylmuramoyl-L-alanyl-D-glutamyl-meso-2,6-diaminopimeloyl-D-alanyl-D-alanine <=> Undecaprenyl-diphospho-N-acetylmuramoyl-(N-acetylglucosamine)-L-alanyl-D-glutamyl-meso-2,6-diaminopimeloyl-D-alanyl-D-alanine. Undecaprenyl-diphospho-N-acetylmuramoyl-L-alanyl-D-glutamyl-meso-2,6-diaminopimeloyl-D-alanyl-D-alanine + UDP-N-acetyl-alpha-D-glucosamine <=> Undecaprenyl-diphospho-N-acetylmuramoyl-(N-acetylglucosamine)-L-alanyl-D-glutamyl-meso-2,6-diaminopimeloyl-D-alanyl-D-alanine + UDP (R05032, EC 2.4.1.227). Catalysed by UDP-N-acetylglucosamine--N-acetylmuramyl-(pentapeptide) pyrophosphoryl-undecaprenol N-acetylglucosamine transferase: DNC_00750.
- Nicotinate D-ribonucleotide <=> Nicotinate D-ribonucleoside. Nicotinate D-ribonucleotide + H2O <=> Nicotinate D-ribonucleoside + Orthophosphate (R03346, EC 3.1.3.5). Catalysed by 5'/3'-nucleotidase: DNC_02475.
- dGDP <=> dGTP. dGTP + Pyruvate <=> dGDP + Phosphoenolpyruvate (R01858, EC 2.7.1.40). Catalysed by pyruvate kinase: DNC_03090.
- dGDP <=> dGMP. ATP + dGMP <=> ADP + dGDP (R02090, EC 2.7.4.8). Catalysed by guanylate kinase: DNC_01505.
- dCDP <=> dCMP. ATP + dCMP <=> ADP + dCDP (R01665, EC 2.7.4.25). Catalysed by CMP/dCMP kinase: DNC_03730.
- 4-Methyl-2-oxopentanoate <=> L-Leucine. L-Leucine + H2O + NAD+ <=> 4-Methyl-2-oxopentanoate + Ammonia + NADH + H+ (R01088, EC 1.4.1.9). Catalysed by leucine dehydrogenase: DNC_00810.
- Links Enzyme N6-(lipoyl)lysine + 4-Methyl-2-oxopentanoate and [Dihydrolipoyllysine-residue (2-methylpropanoyl)transferase] S-(3-methylbutanoyl)dihydrolipoyllysine. 4-Methyl-2-oxopentanoate + Enzyme N6-(lipoyl)lysine <=> [Dihydrolipoyllysine-residue (2-methylpropanoyl)transferase] S-(3-methylbutanoyl)dihydrolipoyllysine + CO2 (R01702, EC 1.2.4.4). Catalysed by 2-oxoisovalerate dehydrogenase E1 component: DNC_03135.
- dTTP <=> dTMP. dTTP + H2O <=> dTMP + Diphosphate (R11323, EC 3.6.1.-). Catalysed by nucleoside triphosphate pyrophosphatase: DNC_03180.
- Thymidine <=> dTMP. dTMP + H2O <=> Thymidine + Orthophosphate (R01569, EC 3.1.3.5). Catalysed by 5'/3'-nucleotidase: DNC_02475.
- Biotin <=> Biotinyl-5'-AMP. ATP + Biotin <=> Diphosphate + Biotinyl-5'-AMP (R01074, EC 6.3.4.15). Catalysed by BirA family transcriptional regulator, biotin operon repressor / biotin---[acetyl-CoA-carboxylase] ligase: DNC_00515.
- Biotinyl-5'-AMP <=> Holo-[carboxylase]. Biotinyl-5'-AMP + Apo-[carboxylase] <=> AMP + Holo-[carboxylase] (R05145, EC 6.3.4.15). Catalysed by BirA family transcriptional regulator, biotin operon repressor / biotin---[acetyl-CoA-carboxylase] ligase: DNC_00515.
- Maltose <=> D-Glucose. Amylose + n D-Glucose <=> n Maltose (R05196, EC 2.4.1.25). Catalysed by 4-alpha-glucanotransferase: DNC_01805.
- Tetrahydrobiopterin <=> 7,8-Dihydrobiopterin. Tetrahydrobiopterin + NADP+ <=> 7,8-Dihydrobiopterin + NADPH + H+ (R11765, EC 1.5.1.3). Catalysed by dihydrofolate reductase: DNC_04585.
- Reduced FMN <=> Prenylated FMNH2. Dimethylallyl phosphate + Reduced FMN <=> Prenylated FMNH2 + Orthophosphate (R11225, EC 2.5.1.129). Catalysed by flavin prenyltransferase: DNC_02485.
- D-Tagatose 6-phosphate <=> D-Tagatose 1,6-bisphosphate. D-Tagatose 6-phosphate + ATP <=> D-Tagatose 1,6-bisphosphate + ADP (R03236, EC 2.7.1.11). Catalysed by 6-phosphofructokinase 1: DNC_02390.
- D-Tagatose 6-phosphate <=> D-Tagatose 1,6-bisphosphate. CTP + D-Tagatose 6-phosphate <=> CDP + D-Tagatose 1,6-bisphosphate (R03237, EC 2.7.1.11). Catalysed by 6-phosphofructokinase 1: DNC_02390.
- D-Tagatose 6-phosphate <=> D-Tagatose 1,6-bisphosphate. UTP + D-Tagatose 6-phosphate <=> UDP + D-Tagatose 1,6-bisphosphate (R03238, EC 2.7.1.11). Catalysed by 6-phosphofructokinase 1: DNC_02390.
- D-Tagatose 6-phosphate <=> D-Tagatose 1,6-bisphosphate. ITP + D-Tagatose 6-phosphate <=> IDP + D-Tagatose 1,6-bisphosphate (R03239, EC 2.7.1.11). Catalysed by 6-phosphofructokinase 1: DNC_02390.
- 3'-Phosphoadenylyl sulfate <=> Adenylyl sulfate. 3'-Phosphoadenylyl sulfate + H2O <=> Adenylyl sulfate + Orthophosphate (R00508, EC 3.1.3.7). Catalysed by 3'(2'), 5'-bisphosphate nucleotidase: DNC_00815.
- sn-Glycerol 3-phosphate <=> Glycerone phosphate. sn-Glycerol 3-phosphate + NAD+ <=> Glycerone phosphate + NADH + H+ (R00842, EC 1.1.1.94). Catalysed by glycerol-3-phosphate dehydrogenase (NAD(P)+): DNC_00460.
- sn-Glycerol 3-phosphate <=> Glycerone phosphate. sn-Glycerol 3-phosphate + NADP+ <=> Glycerone phosphate + NADPH + H+ (R00844, EC 1.1.1.94). Catalysed by glycerol-3-phosphate dehydrogenase (NAD(P)+): DNC_00460.
- CDP-diacylglycerol <=> Phosphatidylglycerophosphate. CDP-diacylglycerol + sn-Glycerol 3-phosphate <=> CMP + Phosphatidylglycerophosphate (R01801, EC 2.7.8.5). Catalysed by CDP-diacylglycerol---glycerol-3-phosphate 3-phosphatidyltransferase: DNC_00920, DNC_03970.
- Cardiolipin <=> Phosphatidylglycerol. 2 Phosphatidylglycerol <=> Cardiolipin + Glycerol (R07390, EC 2.7.8.-). Catalysed by cardiolipin synthase A/B: DNC_02155, DNC_02160.
- D-Glucose 6-phosphate <=> D-Fructose 6-phosphate (R00771, EC 5.3.1.9). Catalysed by glucose-6-phosphate isomerase: DNC_03330.
- Cys-Gly <=> Glycine + L-Cysteine. Cys-Gly + H2O <=> L-Cysteine + Glycine (R00899, EC 3.4.11.1). Catalysed by leucyl aminopeptidase: DNC_01580.
- R-S-Cysteinylglycine <=> S-Substituted L-cysteine. R-S-Cysteinylglycine + H2O <=> S-Substituted L-cysteine + Glycine (R04951, EC 3.4.11.1). Catalysed by leucyl aminopeptidase: DNC_01580.
- ITP <=> IMP. ITP + H2O <=> IMP + Diphosphate (R00720, EC 3.6.1.66). Catalysed by XTP/dITP diphosphohydrolase: DNC_04550.
- ITP <=> IDP. ATP + IDP <=> ADP + ITP (R00722, EC 2.7.4.6). Catalysed by nucleoside-diphosphate kinase: DNC_04000.
- Acyl-[acyl-carrier protein] <=> trans-2,3-Dehydroacyl-[acyl-carrier protein]. Acyl-[acyl-carrier protein] + NADP+ <=> trans-2,3-Dehydroacyl-[acyl-carrier protein] + NADPH + H+ (R01404, EC 1.3.1.10). Catalysed by enoyl-[acyl-carrier protein] reductase I: DNC_01890.
- Deoxycytidine <=> dCMP. dCMP + H2O <=> Deoxycytidine + Orthophosphate (R01664, EC 3.1.3.5). Catalysed by 5'/3'-nucleotidase: DNC_02475.
- Nicotinamide-beta-riboside <=> Nicotinamide D-ribonucleotide. Nicotinamide D-ribonucleotide + H2O <=> Nicotinamide-beta-riboside + Orthophosphate (R02323, EC 3.1.3.5). Catalysed by 5'/3'-nucleotidase: DNC_02475.
- Deoxyuridine <=> dUMP. dUMP + H2O <=> Deoxyuridine + Orthophosphate (R02102, EC 3.1.3.5). Catalysed by 5'/3'-nucleotidase: DNC_02475.
- beta-D-Fructose 6-phosphate <=> alpha-D-Glucose 6-phosphate. alpha-D-Glucose 6-phosphate <=> beta-D-Fructose 6-phosphate (R02740, EC 5.3.1.9). Catalysed by glucose-6-phosphate isomerase: DNC_03330.
- 3-Oxoacyl-[acyl-carrier protein] <=> (3R)-3-Hydroxyacyl-[acyl-carrier protein]. (3R)-3-Hydroxyacyl-[acyl-carrier protein] + NADP+ <=> 3-Oxoacyl-[acyl-carrier protein] + NADPH + H+ (R02767, EC 1.1.1.100). Catalysed by 3-oxoacyl-[acyl-carrier protein] reductase: DNC_02580.
- (3R)-3-Hydroxyacyl-[acyl-carrier protein] <=> trans-2,3-Dehydroacyl-[acyl-carrier protein]. (3R)-3-Hydroxyacyl-[acyl-carrier protein] <=> trans-2,3-Dehydroacyl-[acyl-carrier protein] + H2O (R10208, EC 4.2.1.59). Catalysed by 3-hydroxyacyl-[acyl-carrier-protein] dehydratase: DNC_04165.
- UDP-N-acetylmuramoyl-L-alanine <=> UDP-N-acetylmuramoyl-L-alanyl-D-glutamate. ATP + UDP-N-acetylmuramoyl-L-alanine + D-Glutamate <=> ADP + Orthophosphate + UDP-N-acetylmuramoyl-L-alanyl-D-glutamate (R02783, EC 6.3.2.9). Catalysed by UDP-N-acetylmuramoylalanine--D-glutamate ligase: murD (DNC_00735).
- UDP-N-acetylmuramoyl-L-alanyl-gamma-D-glutamyl-L-lysine <=> UDPMurNAc(oyl-L-Ala-D-gamma-Glu-L-Lys-D-Ala-D-Ala). ATP + UDP-N-acetylmuramoyl-L-alanyl-gamma-D-glutamyl-L-lysine + D-Alanyl-D-alanine <=> ADP + Orthophosphate + UDPMurNAc(oyl-L-Ala-D-gamma-Glu-L-Lys-D-Ala-D-Ala) (R04573, EC 6.3.2.10). Catalysed by UDP-N-acetylmuramoyl-tripeptide--D-alanyl-D-alanine ligase: DNC_00725.
- UDPMurNAc(oyl-L-Ala-D-gamma-Glu-L-Lys-D-Ala-D-Ala) <=> MurAc(oyl-L-Ala-D-gamma-Glu-L-Lys-D-Ala-D-Ala)-diphospho-undecaprenol. UDPMurNAc(oyl-L-Ala-D-gamma-Glu-L-Lys-D-Ala-D-Ala) + di-trans,poly-cis-Undecaprenyl phosphate <=> UMP + MurAc(oyl-L-Ala-D-gamma-Glu-L-Lys-D-Ala-D-Ala)-diphospho-undecaprenol (R05629, EC 2.7.8.13). Catalysed by phospho-N-acetylmuramoyl-pentapeptide-transferase: DNC_00730.
- MurAc(oyl-L-Ala-D-gamma-Glu-L-Lys-D-Ala-D-Ala)-diphospho-undecaprenol <=> Undecaprenyl-diphospho-N-acetylmuramoyl-(N-acetylglucosamine)-L-alanyl-gamma-D-glutamyl-L-lysyl-D-alanyl-D-alanine. MurAc(oyl-L-Ala-D-gamma-Glu-L-Lys-D-Ala-D-Ala)-diphospho-undecaprenol + UDP-N-acetyl-alpha-D-glucosamine <=> Undecaprenyl-diphospho-N-acetylmuramoyl-(N-acetylglucosamine)-L-alanyl-gamma-D-glutamyl-L-lysyl-D-alanyl-D-alanine + UDP (R05662, EC 2.4.1.227). Catalysed by UDP-N-acetylglucosamine--N-acetylmuramyl-(pentapeptide) pyrophosphoryl-undecaprenol N-acetylglucosamine transferase: DNC_00750.
- XTP <=> Xanthosine 5'-phosphate. XTP + H2O <=> Xanthosine 5'-phosphate + Diphosphate (R02720, EC 3.6.1.66). Catalysed by XTP/dITP diphosphohydrolase: DNC_04550.
- UDP-N-acetylmuramoyl-L-alanine <=> UDP-N-acetylmuramate. ATP + UDP-N-acetylmuramate + L-Alanine <=> ADP + Orthophosphate + UDP-N-acetylmuramoyl-L-alanine (R03193, EC 6.3.2.8). Catalysed by UDP-N-acetylmuramate--alanine ligase: DNC_00755.
- 3'-AMP <=> Adenosine. 3'-AMP + H2O <=> Adenosine + Orthophosphate (R01562, EC 3.1.3.6). Catalysed by 5'/3'-nucleotidase: DNC_02475.
- 3'-UMP <=> Uridine. 3'-UMP + H2O <=> Uridine + Orthophosphate (R01877, EC 3.1.3.6). Catalysed by 5'/3'-nucleotidase: DNC_02475.
- L-Selenocysteine <=> L-Alanine + Hydrogen selenide. L-Selenocysteine + Reduced acceptor <=> Hydrogen selenide + L-Alanine + Acceptor (R03599, EC 4.4.1.16). Catalysed by cysteine desulfurase / selenocysteine lyase: DNC_00315.
- Glutaminyl-tRNA <=> L-Glutamyl-tRNA(Gln). Glutaminyl-tRNA + L-Glutamate + Orthophosphate + ADP <=> L-Glutamyl-tRNA(Gln) + L-Glutamine + ATP + H2O (R03905, EC 6.3.5.7). Catalysed by aspartyl-tRNA(Asn)/glutamyl-tRNA(Gln) amidotransferase subunit A: gatA (DNC_01370); aspartyl-tRNA(Asn)/glutamyl-tRNA(Gln) amidotransferase subunit B: DNC_01375; aspartyl-tRNA(Asn)/glutamyl-tRNA(Gln) amidotransferase subunit C: DNC_01365.
- 3'-CMP <=> Cytidine. 3'-CMP + H2O <=> Cytidine + Orthophosphate (R02370, EC 3.1.3.6). Catalysed by 5'/3'-nucleotidase: DNC_02475.
- L-Selenomethionine <=> Selenomethionyl-tRNA(Met). ATP + L-Selenomethionine + tRNA(Met) <=> AMP + Diphosphate + Selenomethionyl-tRNA(Met) (R04773, EC 6.1.1.10). Catalysed by methionyl-tRNA synthetase: DNC_01515.
- Guanosine 3'-phosphate <=> Guanosine. Guanosine 3'-phosphate + H2O <=> Guanosine + Orthophosphate (R02148, EC 3.1.3.6). Catalysed by 5'/3'-nucleotidase: DNC_02475.
- (R)-Lipoate <=> Lipoyl-AMP. ATP + (R)-Lipoate <=> Diphosphate + Lipoyl-AMP (R07770, EC 6.3.1.20). Catalysed by lipoate---protein ligase: DNC_02825, DNC_03995.
- (R)-Lipoate <=> Enzyme N6-(lipoyl)lysine. ATP + (R)-Lipoate + [Lipoyl-carrier protein]-L-lysine <=> Protein N6-(lipoyl)lysine + AMP + Diphosphate (R11143, EC 6.3.1.20). Catalysed by lipoate---protein ligase: DNC_02825, DNC_03995.
- H. pylori KDO2-lipid IVA <=> Stearoyl-KDO2-lipid IVA. Octadecanoyl-[acyl-carrier protein] + H. pylori KDO2-lipid IVA <=> Stearoyl-KDO2-lipid IVA + Acyl-carrier protein (R12193, EC 2.3.1.-). Catalysed by Kdo2-lipid IVA lauroyltransferase/acyltransferase: DNC_01405.
- Acyl-[acyl-carrier protein] <=> Acyl phosphate. Acyl-[acyl-carrier protein] + Orthophosphate <=> Acyl phosphate + Acyl-carrier protein (R12240, EC 2.3.1.274). Catalysed by phosphate acyltransferase: DNC_00995.
- (R)-Lipoate <=> Lipoylprotein. ATP + (R)-Lipoate + Glycine cleavage system H <=> Lipoylprotein + AMP + Diphosphate (R12433, EC 6.3.1.20). Catalysed by lipoate---protein ligase: DNC_02825, DNC_03995.
- Dihydrolipoate <=> Dihydrolipoyl-AMP. ATP + Dihydrolipoate <=> Dihydrolipoyl-AMP + Diphosphate (R12434). Catalysed by lipoate---protein ligase: DNC_02825, DNC_03995.
- Acyl-[acyl-carrier protein] + Malonyl-[acyl-carrier protein] <=> 3-Oxoacyl-[acyl-carrier protein] + CO2 + Acyl-carrier protein (R02768, EC 2.3.1.179). Catalysed by 3-oxoacyl-[acyl-carrier-protein] synthase II: DNC_00795.

Other genes on the map
- DNC_02945: ATP synthase subunit A [K02117; EC 7.1.2.2, 7.2.2.1]
- DNC_02940: ATP synthase subunit beta [K02118]
- DNC_02935: ATP synthase subunit D [K02120]
- DNC_02955: ATP synthase subunit E [K02121]
- DNC_02930: ATP synthase subunit I [K02123]
- DNC_02925: ATP synthase subunit K [K02124]
- DNC_02750: penicillin-binding protein [K03587; EC 3.4.16.4]
- DNC_04270: D-alanyl-D-alanine carboxypeptidase [K07258; EC 3.4.16.4]

Modules complete in this genome
- Shikimate pathway, phosphoenolpyruvate + erythrose-4P => chorismate (M00022)
- Guanine ribonucleotide biosynthesis, IMP => GDP,GTP (M00050)
- Pyrimidine ribonucleotide biosynthesis, UMP => UDP/UTP,CDP/CTP (M00052)
- Deoxyribonucleotide biosynthesis, ADP/GDP/CDP/UDP => dATP/dGTP/dCTP/dUTP (M00053)
- Citrate cycle, second carbon oxidation, 2-oxoglutarate => oxaloacetate (M00011)
- Glycolysis, core module involving three-carbon compounds (M00002)
- Pentose phosphate pathway (Pentose phosphate cycle) (M00004)
- Pentose phosphate pathway, oxidative phase, glucose-6P => ribulose-5P (M00006)
- Pentose phosphate pathway, non-oxidative phase, fructose-6P => ribose-5P (M00007)
- Heme biosynthesis, plants and bacteria, glutamate => heme (M00121)
- Fatty acid biosynthesis, initiation (M00082)
- Fatty acid biosynthesis, elongation (M00083)
- Pyruvate oxidation, pyruvate => acetyl-CoA (M00307)
- Phosphatidylethanolamine (PE) biosynthesis, PA => PS => PE (M00093)
- Tetrahydrofolate biosynthesis, mediated by ribA and trpF, GTP => THF (M00840)
- Glycogen biosynthesis, glucose-1P => glycogen/starch (M00854)
- UDP-GlcNAc biosynthesis, prokaryotes, Fru-6P => UDP-GlcNAc (M00909)
- UDP-MurNAc biosynthesis, Fru-6P => UDP-MurNAc (M00995)

Related pathways
- Glycolysis / Gluconeogenesis; Citrate cycle (TCA cycle); Pentose phosphate pathway; Fructose and mannose metabolism; Fatty acid biosynthesis; Ubiquinone and other terpenoid-quinone biosynthesis; Oxidative phosphorylation; Purine metabolism; Pyrimidine metabolism; Alanine, aspartate and glutamate metabolism; Glycine, serine and threonine metabolism; Monobactam biosynthesis; Cysteine and methionine metabolism; Valine, leucine and isoleucine degradation; Valine, leucine and isoleucine biosynthesis; Lysine biosynthesis; Lysine degradation; Arginine and proline metabolism; Phenylalanine, tyrosine and tryptophan biosynthesis; Selenocompound metabolism; D-Amino acid metabolism; Glutathione metabolism; Starch and sucrose metabolism; Amino sugar and nucleotide sugar metabolism; Lipopolysaccharide biosynthesis; O-Antigen nucleotide sugar biosynthesis; Peptidoglycan biosynthesis; Glycerolipid metabolism; Glycerophospholipid metabolism; Pyruvate metabolism; Glyoxylate and dicarboxylate metabolism; Propanoate metabolism; One carbon pool by folate; Methane metabolism; Carbon fixation by Calvin cycle; Other carbon fixation pathways; Thiamine metabolism; Riboflavin metabolism; Nicotinate and nicotinamide metabolism; Pantothenate and CoA biosynthesis; Biotin metabolism; Lipoic acid metabolism; Folate biosynthesis; Porphyrin metabolism; Terpenoid backbone biosynthesis; Sulfur metabolism
